Pantothenate and CoA biosynthesis - Blattabacterium sp. (Blattella germanica) Bge
KEGG pathway bbl00770
Organism: Blattabacterium sp. (Blattella germanica) Bge (Prokaryotes > Bacteria > Bacteroidota > Blattabacterium)
The steps and any description are KEGG's general ones. This genome's genes are matched to them by orthology.
Class: Metabolism > Metabolism of cofactors and vitamins

Coenzyme A biosynthesis, pantothenate => CoA (module M00120, partly present)
(1) Pantothenate => D-4'-Phosphopantothenate. ATP + Pantothenate <=> ADP + D-4'-Phosphopantothenate (R03018, EC 2.7.1.33). Catalysed by type III pantothenate kinase: BLBBGE_132.
(2) D-4'-Phosphopantothenate => (R)-4'-Phosphopantothenoyl-L-cysteine. Reaction R04230 or R04231. No gene is listed for this step.
(3) (R)-4'-Phosphopantothenoyl-L-cysteine => Pantetheine 4'-phosphate. Reaction R03269. No gene is listed for this step.
(4) Pantetheine 4'-phosphate <=> Dephospho-CoA. ATP + Pantetheine 4'-phosphate <=> Diphosphate + Dephospho-CoA (R03035, EC 2.7.7.3). Catalysed by pantetheine-phosphate adenylyltransferase: coaD (BLBBGE_286).
(5) Dephospho-CoA => CoA. ATP + Dephospho-CoA <=> ADP + CoA (R00130, EC 2.7.1.24). Catalysed by dephospho-CoA kinase: coaE (BLBBGE_196).

Further reactions
  L-Valine <=> 3-Methyl-2-oxobutanoic acid. L-Valine + 2-Oxoglutarate <=> 3-Methyl-2-oxobutanoic acid + L-Glutamate (R01214, EC 2.6.1.42). Catalysed by branched-chain amino acid aminotransferase: ilvE (BLBBGE_455).
  CoA + Apo-[acyl-carrier protein] => Acyl-carrier protein + Adenosine 3',5'-bisphosphate. CoA + Apo-[acyl-carrier protein] <=> Adenosine 3',5'-bisphosphate + Acyl-carrier protein (R01625, EC 2.7.8.-). Catalysed by 4'-phosphopantetheinyl transferase: BLBBGE_379.
  Pyruvate => (S)-2-Acetolactate. (S)-2-Acetolactate + CO2 <=> 2 Pyruvate (R00226, EC 2.2.1.6). Catalysed by acetolactate synthase I/II/III large subunit: BLBBGE_556.
  (S)-2-Acetolactate => (R)-2,3-Dihydroxy-3-methylbutanoate. (R)-2,3-Dihydroxy-3-methylbutanoate + NADP+ <=> (S)-2-Acetolactate + NADPH + H+ (R04439, EC 1.1.1.86). Catalysed by ketol-acid reductoisomerase: ilvC (BLBBGE_554).
  (R)-2,3-Dihydroxy-3-methylbutanoate => 3-Methyl-2-oxobutanoic acid. (R)-2,3-Dihydroxy-3-methylbutanoate <=> 3-Methyl-2-oxobutanoic acid + H2O (R04441, EC 4.2.1.9). Catalysed by dihydroxy-acid dehydratase: ilvD (BLBBGE_557).
  Pantetheine => Pantetheine 4'-phosphate. ATP + Pantetheine <=> ADP + Pantetheine 4'-phosphate (R02971, EC 2.7.1.33). Catalysed by type III pantothenate kinase: BLBBGE_132.
  N-((R)-Pantothenoyl)-L-cysteine => (R)-4'-Phosphopantothenoyl-L-cysteine. ATP + N-((R)-Pantothenoyl)-L-cysteine <=> ADP + (R)-4'-Phosphopantothenoyl-L-cysteine (R04391, EC 2.7.1.33). Catalysed by type III pantothenate kinase: BLBBGE_132.
